Metabolic pathways - Macrococcus animalis (part 3 of 4)
KEGG pathway manm01100
Organism: Macrococcus animalis (Prokaryotes > Bacteria > Bacilli > Macrococcus)
Derived from the reference map by orthology, which does not show that the pathway is active here.
Only part of this genome's gene assignments is listed here.

[Further reactions]
Nitrite <=> Ammonia. Ammonia + 3 NAD+ + 2 H2O <=> Nitrite + 3 NADH + 3 H+ (R00787, EC 1.7.1.4). Catalysed by nitrite reductase [NAD(P)H] large subunit: nirB (ACMGE9_10740).
Nitrite <=> Ammonia. Ammonia + 3 NADP+ + 2 H2O <=> Nitrite + 3 NADPH + 3 H+ (R00789, EC 1.7.1.4). Catalysed by nitrite reductase [NAD(P)H] large subunit: nirB.
Nitrate <=> Nitrite. Nitrate + Hydroquinone <=> Nitrite + Quinone + H2O (R09497, EC 1.7.5.1). Catalysed by nitrate reductase / nitrite oxidoreductase, beta subunit: narH; nitrate reductase gamma subunit: narI.
Starch <=> D-Glucose 1-phosphate. Starch + Orthophosphate <=> Amylose + D-Glucose 1-phosphate (R02111, EC 2.4.1.1). Catalysed by pullulanase: pulA (ACMGE9_01225).
UDP-N-acetyl-alpha-D-glucosamine <=> UDP-N-acetyl-D-mannosamine (R00420, EC 5.1.3.14). Catalysed by UDP-N-acetylglucosamine 2-epimerase (non-hydrolysing): wecB (ACMGE9_08050).
D-Ribose 5-phosphate + D-Glyceraldehyde 3-phosphate + L-Glutamine <=> Pyridoxal phosphate. D-Ribose 5-phosphate + D-Glyceraldehyde 3-phosphate + L-Glutamine <=> Pyridoxal phosphate + L-Glutamate + 3 H2O + Orthophosphate (R10089, EC 4.3.3.6). Catalysed by pyridoxal 5'-phosphate synthase pdxS subunit: pdxS (ACMGE9_07130); pyridoxal 5'-phosphate synthase pdxT subunit: pdxT (ACMGE9_07135).
2-Oxoadipate <=> Glutaryl-CoA. 2-Oxoadipate + CoA + NAD+ <=> Glutaryl-CoA + CO2 + NADH + H+ (R01933, EC 1.2.1.-). Catalysed by dihydrolipoyl dehydrogenase: lpdA; 2-oxoglutarate dehydrogenase E2 component (dihydrolipoamide succinyltransferase): odhB.
Malonyl-[acyl-carrier protein] + Hexadecanoyl-[acp] <=> 3-Oxostearoyl-[acp]. Hexadecanoyl-[acp] + Malonyl-[acyl-carrier protein] <=> 3-Oxostearoyl-[acp] + Acyl-carrier protein + CO2 (R07762, EC 2.3.1.179). Catalysed by 3-oxoacyl-[acyl-carrier-protein] synthase II: fabF.
(2E)-Octadecenoyl-[acp] <=> Octadecanoyl-[acyl-carrier protein]. (2E)-Octadecenoyl-[acp] + NADH + H+ <=> Octadecanoyl-[acyl-carrier protein] + NAD+ (R07765, EC 1.3.1.9). Catalysed by enoyl-[acyl-carrier protein] reductase I: fabI.
Retinol <=> Retinal. Retinol + NAD+ <=> Retinal + NADH + H+ (R02124, EC 1.1.1.1). Catalysed by alcohol dehydrogenase, propanol-preferring: adhP (ACMGE9_03460).
CoA <=> Acyl-carrier protein. CoA + Apo-[acyl-carrier protein] <=> Adenosine 3',5'-bisphosphate + Acyl-carrier protein (R01625, EC 2.7.8.7). Catalysed by holo-[acyl-carrier protein] synthase: acpS (ACMGE9_08215).
Propanoyl-CoA <=> Propanoyl phosphate. Propanoyl-CoA + Orthophosphate <=> Propanoyl phosphate + CoA (R00921, EC 2.3.1.8). Catalysed by phosphate acetyltransferase: pta.
L-Glutamate <=> L-Glutamine. L-Glutamine + H2O <=> L-Glutamate + Ammonia (R00256, EC 3.5.1.2, 6.3.5.5). Catalysed by carbamoyl-phosphate synthase large subunit: carB; carbamoyl-phosphate synthase small subunit: carA; phosphoribosylformylglycinamidine synthase subunit PurQ / glutaminase: purQ.
2-Oxoglutaramate <=> 2-Oxoglutarate. 2-Oxoglutaramate + H2O <=> 2-Oxoglutarate + Ammonia (R00269, EC 3.5.1.3). Catalysed by omega-amidase: ACMGE9_08690.
L-Glutamate <=> D-Glutamate (R00260, EC 5.1.1.3). Catalysed by glutamate racemase: racE (ACMGE9_10925).
(4R)-4-Hydroxy-2-oxoglutarate <=> L-erythro-4-Hydroxyglutamate. D-Aspartate + (4R)-4-Hydroxy-2-oxoglutarate <=> Oxaloacetate + L-erythro-4-Hydroxyglutamate (R05053, EC 2.6.1.21). Catalysed by D-alanine transaminase: dat (ACMGE9_10240).
Pyridoxine <=> Pyridoxine phosphate. ATP + Pyridoxine <=> ADP + Pyridoxine phosphate (R01909, EC 2.7.1.35). Catalysed by pyridoxine kinase: thiD (ACMGE9_07380).
Acetate <=> Acetyl adenylate. ATP + Acetate <=> Diphosphate + Acetyl adenylate (R00316, EC 6.2.1.1). Catalysed by acetyl-CoA synthetase: acsA.
Acetyl adenylate <=> Acetyl-CoA. Acetyl adenylate + CoA <=> AMP + Acetyl-CoA (R00236, EC 6.2.1.1). Catalysed by acetyl-CoA synthetase: acsA.
Acetaldehyde <=> Acetate. Acetaldehyde + NAD+ + H2O <=> Acetate + NADH + H+ (R00710, EC 1.2.1.3). Catalysed by aldehyde dehydrogenase (NAD+): ACMGE9_03450.
Pyruvate <=> Acetyl-CoA. Acetyl-CoA + Formate <=> CoA + Pyruvate (R00212, EC 2.3.1.54). Catalysed by formate C-acetyltransferase: pflB (ACMGE9_03190).
Pyruvate <=> L-Cysteine. L-Cysteine + H2O <=> Hydrogen sulfide + Pyruvate + Ammonia (R00782, EC 4.4.1.1). Catalysed by cystathionine gamma-lyase / homocysteine desulfhydrase: ACMGE9_07895.
L-Cystine <=> Thiocysteine. L-Cystine + H2O <=> Pyruvate + Ammonia + Thiocysteine (R02408, EC 4.4.1.1). Catalysed by cystathionine gamma-lyase / homocysteine desulfhydrase: ACMGE9_07895.
Pyruvate <=> D-Alanine. D-Alanine + 2-Oxoglutarate <=> Pyruvate + D-Glutamate (R01148, EC 2.6.1.21). Catalysed by D-alanine transaminase: dat.
Pyruvate <=> D-Alanine. D-Amino acid + Pyruvate <=> 2-Oxo acid + D-Alanine (R01344, EC 2.6.1.21). Catalysed by D-alanine transaminase: dat.
Phosphoenolpyruvate <=> Pyruvate. Nucleoside triphosphate + Pyruvate <=> NDP + Phosphoenolpyruvate (R02320, EC 2.7.1.40). Catalysed by pyruvate kinase: pyk.
2-Oxoglutarate <=> Succinyl-CoA. 2-Oxoglutarate + CoA + NAD+ <=> Succinyl-CoA + CO2 + NADH + H+ (R08549, EC 1.2.1.105). Catalysed by dihydrolipoyl dehydrogenase: lpdA; 2-oxoglutarate dehydrogenase E2 component (dihydrolipoamide succinyltransferase): odhB.
D-Glutamate <=> D-Glutamine. D-Glutamine + H2O <=> D-Glutamate + Ammonia (R01579, EC 3.5.1.2). Catalysed by phosphoribosylformylglycinamidine synthase subunit PurQ / glutaminase: purQ.
2-Hydroxy-6-oxoocta-2,4,7-trienoate <=> 3-Vinylcatechol. 3-Vinylcatechol + Oxygen <=> 2-Hydroxy-6-oxoocta-2,4,7-trienoate (R05404, EC 1.13.11.2). Catalysed by catechol 2,3-dioxygenase: ACMGE9_08365.
(S)-Methylmalonate semialdehyde <=> Methylmalonate. (S)-Methylmalonate semialdehyde + NAD+ + H2O <=> Methylmalonate + NADH + H+ (R03869, EC 1.2.1.3). Catalysed by aldehyde dehydrogenase (NAD+): ACMGE9_03450.
D-Phenylalanine <=> Phenylpyruvate. D-Phenylalanine + 2-Oxoglutarate <=> Phenylpyruvate + D-Glutamate (R01582, EC 2.6.1.21). Catalysed by D-alanine transaminase: dat.
Itaconate <=> Itaconyl-CoA. ATP + Itaconate + CoA <=> ADP + Orthophosphate + Itaconyl-CoA (R02404, EC 6.2.1.5). Catalysed by succinyl-CoA synthetase alpha subunit: sucD; succinyl-CoA synthetase beta subunit: sucC.
Glycerone phosphate <=> Methylglyoxal. Glycerone phosphate <=> Methylglyoxal + Orthophosphate (R01016, EC 4.2.3.3). Catalysed by methylglyoxal synthase: mgsA (ACMGE9_12240).
GTP <=> Guanosine 3'-diphosphate 5'-triphosphate. ATP + GTP <=> AMP + Guanosine 3'-diphosphate 5'-triphosphate (R00429, EC 2.7.6.5). Catalysed by GTP diphosphokinase / guanosine-3',5'-bis(diphosphate) 3'-diphosphatase: ACMGE9_11160.
Guanosine 3'-diphosphate 5'-triphosphate <=> Guanosine 3',5'-bis(diphosphate). Guanosine 3'-diphosphate 5'-triphosphate + H2O <=> Guanosine 3',5'-bis(diphosphate) + Orthophosphate (R03409, EC 3.6.1.11, 3.6.1.40). Catalysed by exopolyphosphatase / guanosine-5'-triphosphate,3'-diphosphate pyrophosphatase: ppx (ACMGE9_09410).
Guanosine 3',5'-bis(diphosphate) <=> GDP. Guanosine 3',5'-bis(diphosphate) + H2O <=> GDP + Diphosphate (R00336, EC 3.1.7.2). Catalysed by GTP diphosphokinase / guanosine-3',5'-bis(diphosphate) 3'-diphosphatase: ACMGE9_11160.
GDP <=> GTP. GTP + Pyruvate <=> GDP + Phosphoenolpyruvate (R00430, EC 2.7.1.40). Catalysed by pyruvate kinase: pyk.
Guanine <=> GMP. GMP + Diphosphate <=> Guanine + 5-Phospho-alpha-D-ribose 1-diphosphate (R01229, EC 2.4.2.22, 2.4.2.8). Catalysed by hypoxanthine phosphoribosyltransferase: hpt (ACMGE9_07010); xanthine phosphoribosyltransferase: xpt (ACMGE9_06750).
Xanthine <=> Xanthosine 5'-phosphate. Xanthosine 5'-phosphate + Diphosphate <=> Xanthine + 5-Phospho-alpha-D-ribose 1-diphosphate (R02142, EC 2.4.2.22, 2.4.2.8). Catalysed by hypoxanthine phosphoribosyltransferase: hpt; xanthine phosphoribosyltransferase: xpt.
Xanthosine <=> Xanthine. Xanthosine + Orthophosphate <=> Xanthine + alpha-D-Ribose 1-phosphate (R02297, EC 2.4.2.1). Catalysed by purine-nucleoside phosphorylase: deoD.
Deoxyguanosine <=> Guanine. Deoxyguanosine + Orthophosphate <=> Guanine + 2-Deoxy-D-ribose 1-phosphate (R01969, EC 2.4.2.1). Catalysed by purine-nucleoside phosphorylase: deoD.
GTP <=> dGTP. GTP + Formate <=> dGTP + CO2 + H2O (R11633, EC 1.1.98.6). Catalysed by ribonucleoside-triphosphate reductase (formate): nrdD (ACMGE9_07555).
Dihydrofolate <=> Folate. Dihydrofolate + NAD+ <=> Folate + NADH + H+ (R02235, EC 1.5.1.3). Catalysed by dihydrofolate reductase: ACMGE9_12660.
Folate <=> Tetrahydrofolate. Tetrahydrofolate + 2 NAD+ <=> Folate + 2 NADH + 2 H+ (R00937, EC 1.5.1.3). Catalysed by dihydrofolate reductase: ACMGE9_12660.
Folinic acid <=> 5,10-Methenyltetrahydrofolate. ATP + Folinic acid + H+ <=> ADP + Orthophosphate + 5,10-Methenyltetrahydrofolate (R02301, EC 6.3.3.2). Catalysed by 5-formyltetrahydrofolate cyclo-ligase: ACMGE9_11615.
Tetrahydrofolate <=> 10-Formyltetrahydrofolate. L-Methionyl-tRNA + 10-Formyltetrahydrofolate <=> Tetrahydrofolate + N-Formylmethionyl-tRNA (R03940, EC 2.1.2.9). Catalysed by methionyl-tRNA formyltransferase: fmt (ACMGE9_00880).
Tetrahydrofolate <=> 5,10-Methenyltetrahydrofolate. 5'-Phosphoribosylglycinamide + 5,10-Methenyltetrahydrofolate + H2O <=> 5'-Phosphoribosyl-N-formylglycinamide + Tetrahydrofolate (R04326, EC 2.1.2.2). Catalysed by phosphoribosylglycinamide formyltransferase 1: purN.
Folate <=> Tetrahydrofolate. Tetrahydrofolate + 2 NADP+ <=> Folate + 2 NADPH + 2 H+ (R00940, EC 1.5.1.3). Catalysed by dihydrofolate reductase: ACMGE9_12660.
Dihydrofolate <=> Folate. Dihydrofolate + NADP+ <=> Folate + NADPH + H+ (R02236, EC 1.5.1.3). Catalysed by dihydrofolate reductase: ACMGE9_12660.
Adenosine <=> Adenine. Adenosine + Orthophosphate <=> Adenine + alpha-D-Ribose 1-phosphate (R01561, EC 2.4.2.1). Catalysed by purine-nucleoside phosphorylase: deoD.
dATP <=> dADP. dATP + Pyruvate <=> dADP + Phosphoenolpyruvate (R01138, EC 2.7.1.40). Catalysed by pyruvate kinase: pyk.
Deoxyadenosine <=> Adenine. Deoxyadenosine + Orthophosphate <=> Adenine + 2-Deoxy-D-ribose 1-phosphate (R02557, EC 2.4.2.1). Catalysed by purine-nucleoside phosphorylase: deoD.
ATP <=> dATP. ATP + Formate <=> dATP + CO2 + H2O (R11634, EC 1.1.98.6). Catalysed by ribonucleoside-triphosphate reductase (formate): nrdD.
Hypoxanthine <=> Deoxyinosine. Deoxyinosine + Orthophosphate <=> Hypoxanthine + 2-Deoxy-D-ribose 1-phosphate (R02748, EC 2.4.2.1). Catalysed by purine-nucleoside phosphorylase: deoD.
IMP <=> Hypoxanthine. IMP + Diphosphate <=> Hypoxanthine + 5-Phospho-alpha-D-ribose 1-diphosphate (R01132, EC 2.4.2.8). Catalysed by hypoxanthine phosphoribosyltransferase: hpt.
IMP <=> GMP. IMP + Ammonia + NADP+ <=> GMP + NADPH + H+ (R01134, EC 1.7.1.7). Catalysed by GMP reductase: guaC (ACMGE9_00170).
Dimethylallyl diphosphate <=> tRNA containing 6-isopentenyladenosine. Dimethylallyl diphosphate + tRNA adenine <=> Diphosphate + tRNA containing 6-isopentenyladenosine (R01122, EC 2.5.1.75). Catalysed by tRNA dimethylallyltransferase: miaA (ACMGE9_00305).
2-Oxobutanoate <=> Propanoyl-CoA. 2-Oxobutanoate + CoA <=> Propanoyl-CoA + Formate (R06987, EC 2.3.1.54). Catalysed by formate C-acetyltransferase: pflB.
alpha-D-Glucose <=> D-Fructose (R00878, EC 5.3.1.5). Catalysed by xylose isomerase: xylA (ACMGE9_03765), ACMGE9_09870.
D-Fructose 1-phosphate <=> Glycerone phosphate. D-Fructose 1-phosphate <=> Glycerone phosphate + D-Glyceraldehyde (R02568, EC 4.1.2.13). Catalysed by fructose-bisphosphate aldolase, class II: fdaB.
D-Fructose 1-phosphate <=> D-Fructose 1,6-bisphosphate. ATP + D-Fructose 1-phosphate <=> ADP + D-Fructose 1,6-bisphosphate (R13203, EC 2.7.1.56). Catalysed by 1-phosphofructokinase: pfkB (ACMGE9_03070).
D-Mannose <=> D-Mannose 6-phosphate. Protein N(pi)-phospho-L-histidine + D-Mannose <=> Protein histidine + D-Mannose 6-phosphate (R02630, EC 2.7.1.191). Catalysed by mannose PTS system EIIBCA component: ACMGE9_04000.
D-Fructose <=> D-Fructose 1-phosphate. Protein N(pi)-phospho-L-histidine + D-Fructose <=> Protein histidine + D-Fructose 1-phosphate (R03232, EC 2.7.1.202). Catalysed by fructose PTS system EIIBC or EIIC component: ACMGE9_03065.
alpha-D-Glucose 6-phosphate <=> alpha-D-Glucose. Protein N(pi)-phospho-L-histidine + D-Glucose <=> Protein histidine + alpha-D-Glucose 6-phosphate (R02738, EC 2.7.1.199). Catalysed by sugar PTS system EIIA component: ACMGE9_12690.
Cytidine <=> Uridine. Cytidine + H2O <=> Uridine + Ammonia (R01878, EC 3.5.4.5). Catalysed by cytidine deaminase: cdd (ACMGE9_11475).
CMP <=> Cytidine. ATP + Cytidine <=> ADP + CMP (R00513, EC 2.7.1.48). Catalysed by uridine kinase: udk (ACMGE9_11290).
CMP <=> Cytidine. UTP + Cytidine <=> UDP + CMP (R00516). Catalysed by uridine kinase: udk.
CMP <=> Cytidine. GTP + Cytidine <=> GDP + CMP (R00517, EC 2.7.1.48). Catalysed by uridine kinase: udk.
CMP <=> Cytidine. dATP + Cytidine <=> dADP + CMP (R01548). Catalysed by uridine kinase: udk.
CMP <=> Cytidine. dGTP + Cytidine <=> dGDP + CMP (R02091). Catalysed by uridine kinase: udk.
CMP <=> Cytidine. dCTP + Cytidine <=> dCDP + CMP (R02371). Catalysed by uridine kinase: udk.
CMP <=> Cytidine. dUTP + Cytidine <=> dUDP + CMP (R02372). Catalysed by uridine kinase: udk.
CDP <=> CMP. ATP + CMP <=> ADP + CDP (R00512, EC 2.7.4.25). Catalysed by CMP/dCMP kinase: cmk (ACMGE9_12120).
dUDP <=> dUMP. ATP + dUMP <=> ADP + dUDP (R02098, EC 2.7.4.9). Catalysed by dTMP kinase: tmk.
dUMP <=> dCMP. dCMP + H2O <=> dUMP + Ammonia (R01663, EC 3.5.4.12). Catalysed by dCMP deaminase: ACMGE9_11365.
dUTP <=> UTP. UTP + Formate <=> dUTP + CO2 + H2O (R11635, EC 1.1.98.6). Catalysed by ribonucleoside-triphosphate reductase (formate): nrdD.
CTP <=> dCTP. CTP + Formate <=> dCTP + CO2 + H2O (R11636, EC 1.1.98.6). Catalysed by ribonucleoside-triphosphate reductase (formate): nrdD.
D-Lysine <=> 6-Amino-2-oxohexanoate. D-Lysine + 2-Oxo acid <=> 6-Amino-2-oxohexanoate + D-Amino acid (R02851, EC 2.6.1.21). Catalysed by D-alanine transaminase: dat.
L-Serine <=> 5,10-Methylenetetrahydromethanopterin. L-Serine + 5,6,7,8-Tetrahydromethanopterin <=> 5,10-Methylenetetrahydromethanopterin + Glycine + H2O (R09099, EC 2.1.2.1). Catalysed by glycine hydroxymethyltransferase: glyA.
Chitobiose <=> N-Acetyl-D-glucosamine. Chitobiose + H2O <=> 2 N-Acetyl-D-glucosamine (R00022, EC 3.2.1.52). Catalysed by beta-N-acetylhexosaminidase: ACMGE9_11065.
Uroporphyrinogen I <=> Coproporphyrinogen I. Uroporphyrinogen I <=> Coproporphyrinogen I + 4 CO2 (R04972, EC 4.1.1.37). Catalysed by uroporphyrinogen decarboxylase: hemE.
Heme <=> Heme O. Heme + H2O + trans,trans-Farnesyl diphosphate <=> Heme O + Diphosphate (R07411, EC 2.5.1.141). Catalysed by heme o synthase: cyoE (ACMGE9_01480).
Hydroxyproline <=> L-1-Pyrroline-3-hydroxy-5-carboxylate. Hydroxyproline + NAD+ <=> L-1-Pyrroline-3-hydroxy-5-carboxylate + NADH + H+ (R03291, EC 1.5.1.2). Catalysed by pyrroline-5-carboxylate reductase: proC.
Hydroxyproline <=> L-1-Pyrroline-3-hydroxy-5-carboxylate. Hydroxyproline + NADP+ <=> L-1-Pyrroline-3-hydroxy-5-carboxylate + NADPH + H+ (R03293, EC 1.5.1.2). Catalysed by pyrroline-5-carboxylate reductase: proC.
alpha-D-Ribose 1-phosphate <=> D-Ribose 5-phosphate (R01057, EC 5.4.2.7). Catalysed by phosphopentomutase: deoB (ACMGE9_07870).
UMP <=> Uracil. UMP + Diphosphate <=> Uracil + 5-Phospho-alpha-D-ribose 1-diphosphate (R00966, EC 2.4.2.9). Catalysed by uracil phosphoribosyltransferase: upp (ACMGE9_08045); pyrimidine operon attenuation protein / uracil phosphoribosyltransferase: pyrR (ACMGE9_01285).
UMP <=> Uridine. UTP + Uridine <=> UDP + UMP (R00967). Catalysed by uridine kinase: udk.
UMP <=> Uridine. GTP + Uridine <=> GDP + UMP (R00968, EC 2.7.1.48). Catalysed by uridine kinase: udk.
UMP <=> Uridine. ITP + Uridine <=> IDP + UMP (R00970). Catalysed by uridine kinase: udk.
UMP <=> Uridine. dGTP + Uridine <=> dGDP + UMP (R01880). Catalysed by uridine kinase: udk.
UMP <=> Uridine. dTTP + Uridine <=> dTDP + UMP (R02097). Catalysed by uridine kinase: udk.
UMP <=> Uridine. dCTP + Uridine <=> dCDP + UMP (R02327). Catalysed by uridine kinase: udk.
UMP <=> Uridine. dUTP + Uridine <=> dUDP + UMP (R02332). Catalysed by uridine kinase: udk.
Thiamin diphosphate <=> Thiamin monophosphate. Thiamin diphosphate + H2O <=> Thiamin monophosphate + Orthophosphate (R00615, EC 3.6.1.-). Catalysed by ribosome biogenesis GTPase / thiamine phosphate phosphatase: rsgA.
2-Polyprenyl-6-methoxy-1,4-benzoquinone <=> 2-Polyprenyl-3-methyl-6-methoxy-1,4-benzoquinone. 2-Polyprenyl-6-methoxy-1,4-benzoquinone + S-Adenosyl-L-methionine <=> 2-Polyprenyl-3-methyl-6-methoxy-1,4-benzoquinone + S-Adenosyl-L-homocysteine (R08774). Catalysed by demethylmenaquinone methyltransferase / 2-methoxy-6-polyprenyl-1,4-benzoquinol methylase: ACMGE9_12160.
L-Homocysteine <=> Hydrogen sulfide. L-Homocysteine + H2O <=> Hydrogen sulfide + Ammonia + 2-Oxobutanoate (R01283, EC 4.4.1.2). Catalysed by cystathionine gamma-lyase / homocysteine desulfhydrase: ACMGE9_07895.
L-Homocysteine <=> L-Methionine. S-Methyl-L-methionine + L-Homocysteine <=> 2 L-Methionine (R11063, EC 2.1.1.10). Catalysed by homocysteine S-methyltransferase: mmuM (ACMGE9_03940).
UDP-N-acetylmuramoyl-L-alanyl-gamma-D-glutamyl-meso-2,6-diaminopimelate <=> UDP-N-acetylmuramoyl-L-alanyl-D-glutamyl-6-carboxy-L-lysyl-D-alanyl-D-alanine. ATP + UDP-N-acetylmuramoyl-L-alanyl-gamma-D-glutamyl-meso-2,6-diaminopimelate + D-Alanyl-D-alanine <=> ADP + Orthophosphate + UDP-N-acetylmuramoyl-L-alanyl-D-glutamyl-6-carboxy-L-lysyl-D-alanyl-D-alanine (R04617, EC 6.3.2.10). Catalysed by UDP-N-acetylmuramoyl-tripeptide--D-alanyl-D-alanine ligase: ACMGE9_08190.
UDP-N-acetylmuramoyl-L-alanyl-D-glutamyl-6-carboxy-L-lysyl-D-alanyl-D-alanine <=> Undecaprenyl-diphospho-N-acetylmuramoyl-L-alanyl-D-glutamyl-meso-2,6-diaminopimeloyl-D-alanyl-D-alanine. UDP-N-acetylmuramoyl-L-alanyl-D-glutamyl-6-carboxy-L-lysyl-D-alanyl-D-alanine + di-trans,poly-cis-Undecaprenyl phosphate <=> UMP + Undecaprenyl-diphospho-N-acetylmuramoyl-L-alanyl-D-glutamyl-meso-2,6-diaminopimeloyl-D-alanyl-D-alanine (R05630, EC 2.7.8.13). Catalysed by phospho-N-acetylmuramoyl-pentapeptide-transferase: mraY (ACMGE9_01355).
D-Glucuronolactone <=> D-Glucarate. D-Glucuronolactone + NAD+ + 2 H2O <=> D-Glucarate + NADH + H+ (R02957, EC 1.2.1.3). Catalysed by aldehyde dehydrogenase (NAD+): ACMGE9_03450.
Indole-3-acetaldehyde <=> Indole-3-acetate. Indole-3-acetaldehyde + NAD+ + H2O <=> Indole-3-acetate + NADH + H+ (R02678, EC 1.2.1.3). Catalysed by aldehyde dehydrogenase (NAD+): ACMGE9_03450.
Nicotinate D-ribonucleoside <=> Nicotinate. Nicotinate D-ribonucleoside + Orthophosphate <=> Nicotinate + alpha-D-Ribose 1-phosphate + H+ (R02295, EC 2.4.2.1). Catalysed by purine-nucleoside phosphorylase: deoD.
dGDP <=> dGTP. dGTP + Pyruvate <=> dGDP + Phosphoenolpyruvate (R01858, EC 2.7.1.40). Catalysed by pyruvate kinase: pyk.
dGDP <=> dGMP. ATP + dGMP <=> ADP + dGDP (R02090, EC 2.7.4.8). Catalysed by guanylate kinase: gmk.
dCDP <=> dCMP. ATP + dCMP <=> ADP + dCDP (R01665, EC 2.7.4.25). Catalysed by CMP/dCMP kinase: cmk.
L-Alanine <=> Pyruvate. L-Alanine + NAD+ + H2O <=> Pyruvate + Ammonia + NADH + H+ (R00396, EC 1.4.1.1). Catalysed by alanine dehydrogenase: ald (ACMGE9_10510).
L-Alanine <=> D-Alanine (R00401, EC 5.1.1.1). Catalysed by alanine racemase: alr (ACMGE9_08220), alr (ACMGE9_12795).
2,3-Dihydroxytoluene <=> 2-Hydroxy-6-keto-2,4-heptadienoate. 2,3-Dihydroxytoluene + Oxygen <=> 2-Hydroxy-6-keto-2,4-heptadienoate (R04089, EC 1.13.11.2). Catalysed by catechol 2,3-dioxygenase: ACMGE9_08365.
Formate <=> CO2. Formate + NAD+ <=> H+ + CO2 + NADH (R00519, EC 1.17.1.9). Catalysed by formate dehydrogenase major subunit: fdhF (ACMGE9_05055).
L-Citrulline <=> L-Arginine. L-Arginine + H2O <=> L-Citrulline + Ammonia (R00552, EC 3.5.3.6). Catalysed by arginine deiminase: arcA (ACMGE9_11705).
D-Arginine <=> 5-Guanidino-2-oxopentanoate. D-Arginine + 2-Oxo acid <=> 5-Guanidino-2-oxopentanoate + D-Amino acid (R02924, EC 2.6.1.21). Catalysed by D-alanine transaminase: dat.
Pyridoxamine phosphate <=> Pyridoxamine. ATP + Pyridoxamine <=> ADP + Pyridoxamine phosphate (R02493, EC 2.7.1.35). Catalysed by pyridoxine kinase: thiD.
D-Glucono-1,5-lactone <=> beta-D-Glucose. beta-D-Glucose + NAD+ <=> D-Glucono-1,5-lactone + NADH + H+ (R01520, EC 1.1.1.47). Catalysed by glucose 1-dehydrogenase: ACMGE9_05340, ACMGE9_08895.
D-Glucono-1,5-lactone <=> beta-D-Glucose. beta-D-Glucose + NADP+ <=> D-Glucono-1,5-lactone + NADPH + H+ (R01521, EC 1.1.1.47). Catalysed by glucose 1-dehydrogenase: ACMGE9_05340, ACMGE9_08895.
D-Gluconic acid <=> 6-Phospho-D-gluconate. ATP + D-Gluconic acid <=> ADP + 6-Phospho-D-gluconate (R01737, EC 2.7.1.12). Catalysed by gluconokinase: gntK (ACMGE9_03345).
O-Phospho-L-serine <=> L-Cysteine. O-Phospho-L-serine + Hydrogen sulfide <=> L-Cysteine + Orthophosphate (R07274, EC 2.5.1.47). Catalysed by cysteine synthase: cysK.
Tetrahydrobiopterin <=> 7,8-Dihydrobiopterin. Tetrahydrobiopterin + NADP+ <=> 7,8-Dihydrobiopterin + NADPH + H+ (R11765, EC 1.5.1.3). Catalysed by dihydrofolate reductase: ACMGE9_12660.
5-Oxoproline <=> L-Glutamate. ATP + 5-Oxoproline + 2 H2O <=> ADP + Orthophosphate + L-Glutamate (R00251, EC 3.5.2.9). Catalysed by 5-oxoprolinase (ATP-hydrolysing) subunit A: ACMGE9_09775.
Propanoate <=> Propanoyl-CoA. ATP + Propanoate + CoA <=> AMP + Diphosphate + Propanoyl-CoA (R00925, EC 6.2.1.1). Catalysed by acetyl-CoA synthetase: acsA.
D-Tagatose 6-phosphate <=> D-Tagatose 1,6-bisphosphate. D-Tagatose 6-phosphate + ATP <=> D-Tagatose 1,6-bisphosphate + ADP (R03236, EC 2.7.1.11, 2.7.1.144). Catalysed by 6-phosphofructokinase 1: pfkA; tagatose 6-phosphate kinase: lacC (ACMGE9_06480).
D-Tagatose 1,6-bisphosphate <=> D-Glyceraldehyde 3-phosphate. D-Tagatose 1,6-bisphosphate <=> Glycerone phosphate + D-Glyceraldehyde 3-phosphate (R01069, EC 4.1.2.40). Catalysed by tagatose 1,6-diphosphate aldolase: lacD (ACMGE9_06475).
D-Tagatose 6-phosphate <=> D-Tagatose 1,6-bisphosphate. CTP + D-Tagatose 6-phosphate <=> CDP + D-Tagatose 1,6-bisphosphate (R03237, EC 2.7.1.11). Catalysed by 6-phosphofructokinase 1: pfkA.
D-Tagatose 6-phosphate <=> D-Tagatose 1,6-bisphosphate. UTP + D-Tagatose 6-phosphate <=> UDP + D-Tagatose 1,6-bisphosphate (R03238, EC 2.7.1.11). Catalysed by 6-phosphofructokinase 1: pfkA.
D-Tagatose 6-phosphate <=> D-Tagatose 1,6-bisphosphate. ITP + D-Tagatose 6-phosphate <=> IDP + D-Tagatose 1,6-bisphosphate (R03239, EC 2.7.1.11). Catalysed by 6-phosphofructokinase 1: pfkA.
4-Aminobutyraldehyde <=> 4-Aminobutanoate. 4-Aminobutyraldehyde + NADP+ + H2O <=> 4-Aminobutanoate + NADPH + H+ (R01986, EC 1.2.1.3). Catalysed by aldehyde dehydrogenase (NAD+): ACMGE9_03450.
4-Aminobutyraldehyde <=> 4-Aminobutanoate. 4-Aminobutyraldehyde + NAD+ + H2O <=> 4-Aminobutanoate + NADH + H+ (R02549, EC 1.2.1.3). Catalysed by aldehyde dehydrogenase (NAD+): ACMGE9_03450.
3,4-Dihydroxymandelaldehyde <=> 3,4-Dihydroxyphenylethyleneglycol. 3,4-Dihydroxyphenylethyleneglycol + NAD+ <=> 3,4-Dihydroxymandelaldehyde + NADH + H+ (R04880, EC 1.1.1.1). Catalysed by acetaldehyde dehydrogenase / alcohol dehydrogenase: adhE; alcohol dehydrogenase, propanol-preferring: adhP.
Lactose <=> Lactose 6'-phosphate. Protein N(pi)-phospho-L-histidine + Lactose <=> Protein histidine + Lactose 6'-phosphate (R04393, EC 2.7.1.207). Catalysed by lactose PTS system EIIA component: ACMGE9_06470; lactose PTS system EIICB component: ACMGE9_06465.
Lactose 6'-phosphate <=> D-Galactose 6-phosphate. Lactose 6'-phosphate + H2O <=> beta-D-Glucose + D-Galactose 6-phosphate (R03256, EC 3.2.1.85). Catalysed by 6-phospho-beta-galactosidase: lacG (ACMGE9_06460).
D-Galactose 6-phosphate <=> D-Tagatose 6-phosphate (R03240, EC 5.3.1.26). Catalysed by galactose-6-phosphate isomerase: lacB (ACMGE9_06485), lacA (ACMGE9_06490).
sn-Glycerol 3-phosphate <=> Glycerol. ATP + Glycerol <=> ADP + sn-Glycerol 3-phosphate (R00847, EC 2.7.1.30). Catalysed by glycerol kinase: glpK (ACMGE9_00320).
Diglucosyldiacylglycerol <=> Glycerophosphoglycoglycerolipid. Phosphatidylglycerol + Diglucosyldiacylglycerol <=> 1,2-Diacyl-sn-glycerol + Glycerophosphoglycoglycerolipid (R05081, EC 2.7.8.20). Catalysed by lipoteichoic acid synthase: ltaS (ACMGE9_02985).
alpha-Kojibiosyldiacylglycerol <=> Glycerophosphoglycoglycerolipid. Phosphatidylglycerol + alpha-Kojibiosyldiacylglycerol <=> 1,2-Diacyl-sn-glycerol + Glycerophosphoglycoglycerolipid (R10849, EC 2.7.8.20). Catalysed by lipoteichoic acid synthase: ltaS.
N-Acetyl-D-glucosamine 6-phosphate <=> D-Glucosamine 6-phosphate. N-Acetyl-D-glucosamine 6-phosphate + H2O <=> D-Glucosamine 6-phosphate + Acetate (R02059, EC 3.5.1.25). Catalysed by N-acetylglucosamine-6-phosphate deacetylase: nagA (ACMGE9_09390).
CDP-diacylglycerol <=> Phosphatidylglycerophosphate. CDP-diacylglycerol + sn-Glycerol 3-phosphate <=> CMP + Phosphatidylglycerophosphate (R01801, EC 2.7.8.5). Catalysed by CDP-diacylglycerol---glycerol-3-phosphate 3-phosphatidyltransferase: pgsA (ACMGE9_00455).
Cardiolipin <=> Phosphatidylglycerol. 2 Phosphatidylglycerol <=> Cardiolipin + Glycerol (R07390, EC 2.7.8.-). Catalysed by cardiolipin synthase A/B: cls (ACMGE9_08170).
D-Ornithine <=> 5-Amino-2-oxopentanoic acid. D-Ornithine + 2-Oxo acid <=> 5-Amino-2-oxopentanoic acid + D-Amino acid (R02459, EC 2.6.1.21). Catalysed by D-alanine transaminase: dat.
ITP <=> IDP. ATP + IDP <=> ADP + ITP (R00722, EC 2.7.4.6). Catalysed by nucleoside-diphosphate kinase: ndk.
Ethanol <=> Acetaldehyde. Ethanol + NAD+ <=> Acetaldehyde + NADH + H+ (R00754, EC 1.1.1.1). Catalysed by acetaldehyde dehydrogenase / alcohol dehydrogenase: adhE; alcohol dehydrogenase, propanol-preferring: adhP.
D-Ribose <=> D-Ribose 5-phosphate. ATP + D-Ribose <=> ADP + D-Ribose 5-phosphate (R01051, EC 2.7.1.15). Catalysed by ribokinase: rbsK (ACMGE9_03695).
Butanal <=> Butanoyl-CoA. Butanal + CoA + NAD+ <=> Butanoyl-CoA + NADH + H+ (R01172, EC 1.2.1.10). Catalysed by acetaldehyde dehydrogenase / alcohol dehydrogenase: adhE.
2-Oxosuccinamate <=> Oxaloacetate. 2-Oxosuccinamate + H2O <=> Oxaloacetate + Ammonia (R00348, EC 3.5.1.3). Catalysed by omega-amidase: ACMGE9_08690.
Acyl-[acyl-carrier protein] <=> trans-2,3-Dehydroacyl-[acyl-carrier protein]. Acyl-[acyl-carrier protein] + NADP+ <=> trans-2,3-Dehydroacyl-[acyl-carrier protein] + NADPH + H+ (R01404, EC 1.3.1.10). Catalysed by enoyl-[acyl-carrier protein] reductase I: fabI.
D-Xylose <=> D-Xylulose (R01432, EC 5.3.1.5). Catalysed by xylose isomerase: xylA, ACMGE9_09870.
Butanoylphosphate <=> Butanoic acid. ATP + Butanoic acid <=> ADP + Butanoylphosphate (R01688, EC 2.7.2.7). Catalysed by butyrate kinase: buk (ACMGE9_06095).
(R)-S-Lactoylglutathione <=> (R)-Lactate. (R)-S-Lactoylglutathione + H2O <=> Glutathione + (R)-Lactate (R01736, EC 3.1.2.6). Catalysed by hydroxyacylglutathione hydrolase: ACMGE9_04665.
Imidazole-4-acetaldehyde <=> Imidazole-4-acetate. Imidazole-4-acetaldehyde + NAD+ + H2O <=> Imidazole-4-acetate + NADH + H+ (R04065, EC 1.2.1.3). Catalysed by aldehyde dehydrogenase (NAD+): ACMGE9_03450.
Nicotinamide-beta-riboside <=> Nicotinamide. Nicotinamide-beta-riboside + Orthophosphate <=> Nicotinamide + alpha-D-Ribose 1-phosphate (R02294, EC 2.4.2.1). Catalysed by purine-nucleoside phosphorylase: deoD.
Nicotinamide D-ribonucleotide <=> NAD+. ATP + Nicotinamide D-ribonucleotide <=> Diphosphate + NAD+ (R00137, EC 2.7.7.18). Catalysed by nicotinate-nucleotide adenylyltransferase: nadD.
Deoxycytidine <=> Deoxyuridine. Deoxycytidine + H2O <=> Deoxyuridine + Ammonia (R02485, EC 3.5.4.5). Catalysed by cytidine deaminase: cdd.
Deoxyuridine <=> Uracil. Deoxyuridine + Orthophosphate <=> Uracil + 2-Deoxy-D-ribose 1-phosphate (R02484, EC 2.4.2.1). Catalysed by purine-nucleoside phosphorylase: deoD.
2-Deoxy-D-ribose 1-phosphate <=> 2-Deoxy-D-ribose 5-phosphate (R02749, EC 5.4.2.7). Catalysed by phosphopentomutase: deoB.
2-Deoxy-D-ribose 5-phosphate <=> D-Glyceraldehyde 3-phosphate. 2-Deoxy-D-ribose 5-phosphate <=> D-Glyceraldehyde 3-phosphate + Acetaldehyde (R01066, EC 4.1.2.4). Catalysed by deoxyribose-phosphate aldolase: deoC (ACMGE9_07860).
2-Deoxy-D-ribose 5-phosphate <=> Deoxyribose. 2-Deoxy-D-ribose 5-phosphate + ADP <=> Deoxyribose + ATP (R02750, EC 2.7.1.15). Catalysed by ribokinase: rbsK.
UDP-N-acetylmuramoyl-L-alanine <=> UDP-N-acetylmuramoyl-L-alanyl-D-glutamate. ATP + UDP-N-acetylmuramoyl-L-alanine + D-Glutamate <=> ADP + Orthophosphate + UDP-N-acetylmuramoyl-L-alanyl-D-glutamate (R02783, EC 6.3.2.9). Catalysed by UDP-N-acetylmuramoylalanine--D-glutamate ligase: murD (ACMGE9_01350).
UDP-N-acetylmuramoyl-L-alanyl-gamma-D-glutamyl-L-lysine <=> UDPMurNAc(oyl-L-Ala-D-gamma-Glu-L-Lys-D-Ala-D-Ala). ATP + UDP-N-acetylmuramoyl-L-alanyl-gamma-D-glutamyl-L-lysine + D-Alanyl-D-alanine <=> ADP + Orthophosphate + UDPMurNAc(oyl-L-Ala-D-gamma-Glu-L-Lys-D-Ala-D-Ala) (R04573, EC 6.3.2.10). Catalysed by UDP-N-acetylmuramoyl-tripeptide--D-alanyl-D-alanine ligase: ACMGE9_08190.
UDPMurNAc(oyl-L-Ala-D-gamma-Glu-L-Lys-D-Ala-D-Ala) <=> MurAc(oyl-L-Ala-D-gamma-Glu-L-Lys-D-Ala-D-Ala)-diphospho-undecaprenol. UDPMurNAc(oyl-L-Ala-D-gamma-Glu-L-Lys-D-Ala-D-Ala) + di-trans,poly-cis-Undecaprenyl phosphate <=> UMP + MurAc(oyl-L-Ala-D-gamma-Glu-L-Lys-D-Ala-D-Ala)-diphospho-undecaprenol (R05629, EC 2.7.8.13). Catalysed by phospho-N-acetylmuramoyl-pentapeptide-transferase: mraY.
Undecaprenyl-diphospho-N-acetylmuramoyl-(N-acetylglucosamine)-L-alanyl-D-isoglutaminyl-L-lysyl-D-alanyl-D-alanine <=> Undecaprenyl-diphospho-N-acetylmuramoyl-(N-acetylglucosamine)-L-alanyl-D-isoglutaminyl-L-lysyl-(glycyl)-D-alanyl-D-alanine. Glycyl-tRNA(Gly) + Undecaprenyl-diphospho-N-acetylmuramoyl-(N-acetylglucosamine)-L-alanyl-D-isoglutaminyl-L-lysyl-D-alanyl-D-alanine <=> tRNA(Gly) + Undecaprenyl-diphospho-N-acetylmuramoyl-(N-acetylglucosamine)-L-alanyl-D-isoglutaminyl-L-lysyl-(glycyl)-D-alanyl-D-alanine (R08776, EC 2.3.2.16). Catalysed by peptidoglycan pentaglycine glycine transferase (the first glycine): ACMGE9_05420.
Pantetheine <=> Pantetheine 4'-phosphate. ATP + Pantetheine <=> ADP + Pantetheine 4'-phosphate (R02971, EC 2.7.1.33). Catalysed by type II pantothenate kinase: coaW.
4-Trimethylammoniobutanal <=> 4-Trimethylammoniobutanoate. 4-Trimethylammoniobutanal + NAD+ + H2O <=> 4-Trimethylammoniobutanoate + NADH + H+ (R03283, EC 1.2.1.3). Catalysed by aldehyde dehydrogenase (NAD+): ACMGE9_03450.
Carbamate <=> Carbamoyl phosphate. ATP + Carbamate <=> ADP + Carbamoyl phosphate (R01395, EC 6.3.5.5). Catalysed by carbamoyl-phosphate synthase large subunit: carB; carbamoyl-phosphate synthase small subunit: carA.
D-Allose 6-phosphate <=> D-Allulose 6-phosphate (R09030, EC 5.3.1.6). Catalysed by ribose 5-phosphate isomerase B: rpiB.
Glutaminyl-tRNA <=> L-Glutamyl-tRNA(Gln). Glutaminyl-tRNA + L-Glutamate + Orthophosphate + ADP <=> L-Glutamyl-tRNA(Gln) + L-Glutamine + ATP + H2O (R03905, EC 6.3.5.7). Catalysed by aspartyl-tRNA(Asn)/glutamyl-tRNA(Gln) amidotransferase subunit B: gatB (ACMGE9_08860); aspartyl-tRNA(Asn)/glutamyl-tRNA(Gln) amidotransferase subunit C: gatC (ACMGE9_08850).
L-Glutamyl-tRNA(Gln) <=> L-Glutamate. ATP + L-Glutamate + tRNA(Gln) <=> AMP + Diphosphate + L-Glutamyl-tRNA(Gln) (R03651, EC 6.1.1.24). Catalysed by nondiscriminating glutamyl-tRNA synthetase: gltX.
Cortolone <=> Tetrahydrocortisone. Cortolone + NAD+ <=> Tetrahydrocortisone + NADH + H+ (R04831, EC 1.1.1.53). Catalysed by 3alpha(or 20beta)-hydroxysteroid dehydrogenase: ACMGE9_06425.
Cortol <=> Urocortisol. Cortol + NAD+ <=> Urocortisol + NADH + H+ (R04834, EC 1.1.1.53). Catalysed by 3alpha(or 20beta)-hydroxysteroid dehydrogenase: ACMGE9_06425.
Pregnanediol <=> Pregnanolone. Pregnanediol + NAD+ <=> Pregnanolone + NADH + H+ (R04847, EC 1.1.1.53). Catalysed by 3alpha(or 20beta)-hydroxysteroid dehydrogenase: ACMGE9_06425.
5-Hydroxyindoleacetaldehyde <=> 5-Hydroxyindoleacetate. 5-Hydroxyindoleacetaldehyde + NAD+ + H2O <=> 5-Hydroxyindoleacetate + H+ + NADH (R04903, EC 1.2.1.3). Catalysed by aldehyde dehydrogenase (NAD+): ACMGE9_03450.
trans-3-Chloroacrylic acid <=> trans-3-Chloroallyl aldehyde. trans-3-Chloroallyl aldehyde + H2O <=> trans-3-Chloroacrylic acid + 2 H+ (R05237, EC 1.2.1.3). Catalysed by aldehyde dehydrogenase (NAD+): ACMGE9_03450.
trans-3-Chloroallyl aldehyde <=> trans-3-Chloro-2-propene-1-ol. trans-3-Chloro-2-propene-1-ol + NAD+ <=> trans-3-Chloroallyl aldehyde + NADH + H+ (R05233, EC 1.1.1.1). Catalysed by acetaldehyde dehydrogenase / alcohol dehydrogenase: adhE; alcohol dehydrogenase, propanol-preferring: adhP.
cis-3-Chloroacrylic acid <=> cis-3-Chloroallyl aldehyde. cis-3-Chloroallyl aldehyde + H2O <=> cis-3-Chloroacrylic acid + 2 H+ (R05238, EC 1.2.1.3). Catalysed by aldehyde dehydrogenase (NAD+): ACMGE9_03450.
cis-3-Chloroallyl aldehyde <=> cis-3-Chloro-2-propene-1-ol. cis-3-Chloro-2-propene-1-ol + NAD+ <=> cis-3-Chloroallyl aldehyde + NADH + H+ (R05234, EC 1.1.1.1). Catalysed by acetaldehyde dehydrogenase / alcohol dehydrogenase: adhE; alcohol dehydrogenase, propanol-preferring: adhP.
Chloroacetic acid <=> Chloroacetaldehyde. Chloroacetaldehyde + NAD+ + H2O <=> Chloroacetic acid + NADH + H+ (R05286, EC 1.2.1.3). Catalysed by aldehyde dehydrogenase (NAD+): ACMGE9_03450.
4-Chlorocatechol <=> 5-Chloro-2-hydroxymuconic semialdehyde. 4-Chlorocatechol + Oxygen <=> 5-Chloro-2-hydroxymuconic semialdehyde (R05406, EC 1.13.11.2). Catalysed by catechol 2,3-dioxygenase: ACMGE9_08365.
(S)-2-Aminobutanoate <=> 2-Oxobutanoate. (S)-2-Aminobutanoate + 2-Oxoglutarate <=> 2-Oxobutanoate + L-Glutamate (R10991, EC 2.6.1.42). Catalysed by branched-chain amino acid aminotransferase: ACMGE9_07325.
Acyl-[acyl-carrier protein] <=> Acyl phosphate. Acyl-[acyl-carrier protein] + Orthophosphate <=> Acyl phosphate + Acyl-carrier protein (R12240, EC 2.3.1.274). Catalysed by phosphate acyltransferase: plsX (ACMGE9_00770).
Acyl-[acyl-carrier protein] + Malonyl-[acyl-carrier protein] <=> 3-Oxoacyl-[acyl-carrier protein] + CO2 + Acyl-carrier protein (R02768, EC 2.3.1.179). Catalysed by 3-oxoacyl-[acyl-carrier-protein] synthase II: fabF.

[Other genes on the map]
atpB (ACMGE9_08060): (GenBank) F0F1 ATP synthase subunit A [K02108]
atpE (ACMGE9_08065): F-type H+-transporting ATPase subunit c [K02110]
atpA (ACMGE9_08080): F-type H+/Na+-transporting ATPase subunit alpha [K02111; EC 7.1.2.2, 7.2.2.1]
atpD (ACMGE9_08090): F-type H+/Na+-transporting ATPase subunit beta [K02112; EC 7.1.2.2, 7.2.2.1]
atpH (ACMGE9_08075): F-type H+-transporting ATPase subunit delta [K02113]
atpG (ACMGE9_08085): F-type H+-transporting ATPase subunit gamma [K02115]
